Pathway: Butanoate metabolism - Glaesserella parasuis ZJ0906
KEGG pathway hpaz00650
Organism: Glaesserella parasuis ZJ0906 (Prokaryotes > Bacteria > other Gammaproteobacteria > Glaesserella)
The steps and any description are KEGG's general ones. This genome's genes are matched to them by orthology.
Class: Metabolism > Carbohydrate metabolism

Reactions
* Succinate <=> Fumarate. Quinone + Succinate <=> Hydroquinone + Fumarate (R02164, EC 1.3.5.1). Catalysed by succinate dehydrogenase flavoprotein subunit: K756_07135; succinate dehydrogenase iron-sulfur subunit: K756_07130; succinate dehydrogenase subunit C: K756_07125; succinate dehydrogenase subunit D: K756_07120.
* Pyruvate => Acetyl-CoA. Acetyl-CoA + Formate <=> CoA + Pyruvate (R00212, EC 2.3.1.54). Catalysed by formate C-acetyltransferase: K756_06295.
* Pyruvate => (S)-2-Acetolactate. (S)-2-Acetolactate + CO2 <=> 2 Pyruvate (R00226, EC 2.2.1.6). Catalysed by acetolactate synthase I/II/III large subunit: K756_06355, K756_07000; acetolactate synthase I/III small subunit: ilvH (K756_07005); acetolactate synthase II small subunit: ilvM (K756_06350).
* Crotonoyl-CoA <=> (S)-3-Hydroxybutanoyl-CoA. (S)-3-Hydroxybutanoyl-CoA <=> Crotonoyl-CoA + H2O (R03026, EC 4.2.1.17). Catalysed by 3-hydroxyacyl-CoA dehydrogenase / enoyl-CoA hydratase / 3-hydroxybutyryl-CoA epimerase: K756_05955.
* (S)-3-Hydroxybutanoyl-CoA <=> Acetoacetyl-CoA. (S)-3-Hydroxybutanoyl-CoA + NAD+ <=> Acetoacetyl-CoA + NADH + H+ (R01975, EC 1.1.1.35). Catalysed by 3-hydroxyacyl-CoA dehydrogenase / enoyl-CoA hydratase / 3-hydroxybutyryl-CoA epimerase: K756_05955.
* (S)-3-Hydroxybutanoyl-CoA <=> (R)-3-Hydroxybutanoyl-CoA (R03276, EC 5.1.2.3). Catalysed by 3-hydroxyacyl-CoA dehydrogenase / enoyl-CoA hydratase / 3-hydroxybutyryl-CoA epimerase: K756_05955.
* Glutaconyl-1-CoA => Crotonoyl-CoA. Glutaconyl-1-CoA <=> Crotonoyl-CoA + CO2 (R03028, EC 1.3.8.6, 7.2.4.5). Catalysed by carboxybiotin decarboxylase: K756_01235.
